One subsystem of 55565.562 (emmamglass/ProbioticsAndWomensHealth), a genome-scale metabolic model of Actinomyces graevenitzii: 6 reactions and 16 genes.
The model file names no subsystems; reactions are grouped by the subsystem or pathway that their identifiers have in BiGG, VMH, KEGG or MetaCyc, so a group may be only a fragment of its pathway.
Gene identifiers with a prefix, such as nca:Noca_4205, appear to be sequence matches in KEGG and can belong to other species.

reaction | equation | compartment | EC | gene rule | PMID
ATP:selenate adenylyltransferase | Selenate + ATP <=> Adenylylselenate + PPi | cytosol | 2.7.7.4 | nca:Noca_4205 or ctyk:CTK_C12920 or rpa:RPA0753 or dvn:HQ394_03370 or gdj:Gdia_3126 or rpe:RPE_1761 or pcay:FRD00_13355 | -
Hydrogen selenide:NADP+ oxidoreductase | Selenite + 3 NADPH + 4 H+ <=> Selenide + 3 H2O + 3 NADP | cytosol | 1.8.1.-, 1.8.1.9 | asla:NCTC11923_00533 or mhad:B586_16720 or spik:EXU85_31145 | -
methaneselenol:NADP+ oxidoreductase | Methylselenic acid + 2 NADPH + 3 H+ <=> Methaneselenol + 2 H2O + 2 NADP | cytosol | 1.8.1.9 | asla:NCTC11923_00533 or mhad:B586_16720 or spik:EXU85_31145 | -
O-phosphorylhomoserine phosphate-lyase (adding selenocysteine) | Selenocysteine + O-Phosphorylhomoserine <=> Selenocystathionine + Phosphate | cytosol | 2.5.1.48 | soo:FBF35_01245 | -
Selenocystathionine L-homocysteine-lyase (deaminating) | H2O + Selenocystathionine <=> Selenohomocysteine + NH3 + Pyruvate | cytosol | 4.4.1.8 | actz:CWT12_08570 or tez:BKM78_06195 | -
5-methyltetrahydropteroyltri-L-glutamate:L-selenohomocysteine Se-methyltransferase | 5-Methyltetrahydropteroyltri-L-glutamate + Selenohomocysteine <=> Selenomethionine + Tetrahydropteroyltri-L-glutamate | cytosol | 2.1.1.13, 2.1.1.14 | soo:FBF35_04380 or ard:AXF14_09270 or gry:D7I44_01340 | -

Genes: nca:Noca_4205, ctyk:CTK_C12920, rpa:RPA0753, dvn:HQ394_03370, gdj:Gdia_3126, rpe:RPE_1761, pcay:FRD00_13355, asla:NCTC11923_00533, mhad:B586_16720, spik:EXU85_31145, soo:FBF35_01245, actz:CWT12_08570, tez:BKM78_06195, soo:FBF35_04380, ard:AXF14_09270, gry:D7I44_01340

Subsystem: Selenocompound metabolism